Ascorbate and aldarate metabolism in Escherichia coli PA7
Subsystem of AGORA2 Escherichia coli PA7, a genome-scale metabolic model of Escherichia coli PA7, version 2.01. It holds 6 reactions and 4 genes.

- L-ascorbate-6-phosphate + H2O -> 3-keto-L-gulonate-6-phosphate + H+ in the cytosol. L-ascorbate 6-phosphate lactonase (EC 3.1.1.-), encoded by ECPA7_RS23685.
- D-Galactarate -> 5-Dehydro-4-deoxy-D-glucarate + H2O in the cytosol. galactarate dehydratase (EC 4.2.1.42), encoded by ECPA7_RS03950.
- 5-Dehydro-4-deoxy-D-glucarate -> 2-Hydroxy-3-oxopropanoate + Pyruvate in the cytosol. 5-dehydro-4-deoxyglucarate aldolase (EC 4.1.2.20), encoded by ECPA7_RS03960.
- 2-Hydroxy-3-oxopropanoate + Pyruvate <-> 2-Dehydro-3-deoxy-D-glucarate in the cytosol. 2-dehydro-3-deoxyglucarate aldolase (EC 4.1.2.20), encoded by ECPA7_RS03960.
- D-glucarate(2-) -> 5-Dehydro-4-deoxy-D-glucarate + H2O in the cytosol. glucarate dehydratase (EC 4.2.1.40), encoded by ECPA7_RS05680.
- D-glucarate(2-) -> 2-Dehydro-3-deoxy-D-glucarate + H2O in the cytosol. D-glucarate hydro-lyase (EC 4.2.1.40), encoded by ECPA7_RS05680.

Genes: ECPA7_RS03960, ECPA7_RS23685, ECPA7_RS03950, ECPA7_RS05680